modelPP_PHO (edkerk/pcSecYeastSpecies): Tyrosine, Tryptophan, and Phenylalanine Metabolism
Organism: Komagataella phaffii GS115
3 reactions.
The model file names no subsystems; reactions are grouped by the subsystem or pathway that their identifiers have in BiGG, VMH, KEGG or MetaCyc, so a group may be only a fragment of its pathway.

1. 2-deoxy-D-arabino-heptulosonate 7-phosphate synthetase, mitochondrial (DDPAm), EC 2.5.1.54
   H2O + Phosphoenolpyruvate + D-Erythrose 4-phosphate => Phosphate + 2-Dehydro-3-deoxy-D-arabino-heptonate 7-phosphate  (mitochondrion)

2. diamine transaminase (DIAT), EC 2.3.1.57
   Acetyl-CoA + Spermine => H+ + CoA + N1-Acetylspermine  (cytoplasm)

3. prephenate dehydrogenase (PPND), EC 1.3.1.12
   NAD+ + Prephenate => CO2 + NADH + 3-(4-Hydroxyphenyl)pyruvate  (cytoplasm)